One subsystem of Erythranthe_guttata_SEED_model (dengxiao01/model_contorl), a genome-scale metabolic model of Erythranthe guttata: 15 reactions and 19 genes.
The model file names no subsystems; reactions are grouped by the subsystem or pathway that their identifiers have in BiGG, VMH, KEGG or MetaCyc, so a group may be only a fragment of its pathway.

1. hydrogen-peroxide:hydrogen-peroxide oxidoreductase, EC 1.11.1.21, 1.11.1.6
   2 H2O2 -> 2 H2O + O2  (cytosol_0)
   Genes: Migut.N02962.1 or Migut.C00389.1

2. hydrogen-peroxide:hydrogen-peroxide oxidoreductase, EC 1.11.1.21, 1.11.1.6
   2 H2O2 -> 2 H2O + O2  (peroxisome_0)
   Genes: Migut.N02962.1 or Migut.C00389.1

3. Glycolate oxygen 2 oxidoreductase x0, EC 1.1.3.15
   O2 + Glycolate -> H2O2 + Glyoxalate  (peroxisome_0)
   Genes: Migut.M00662.1 or Migut.M00661.1 or Migut.I01107.1 or Migut.M00899.1

4. isocitrate glyoxylate lyase succinate forming x0, EC 4.1.3.1
   D-threo-Isocitric acid <-> Succinate + Glyoxalate  (peroxisome_0)
   Genes: Migut.M00410.1

5. Formate:NAD+ oxidoreductase, EC 1.17.1.9, 1.2.1.2
   NAD + Formate -> NADH + CO2  (cytosol_0)
   Genes: Migut.H00121.1

6. Formate:NAD+ oxidoreductase, EC 1.17.1.9, 1.2.1.2
   NAD + Formate -> NADH + CO2  (mitochondria_0)
   Genes: Migut.H00121.1

7. glycine synthase, EC 1.4.4.2, 1.8.1.4, 2.1.2.10
   NAD + Glycine + Tetrahydrofolate -> NADH + CO2 + NH3 + 5-10-Methylenetetrahydrofolate  (mitochondria_0)
   Genes: Migut.M01336.1 or (Migut.N00020.1 or Migut.G00021.1) or (Migut.A00136.1 or Migut.E01566.1) or (Migut.M01984.1 or Migut.O00124.1)

8. glycolaldehyde:NAD+ oxidoreductase, EC 1.2.1.21
   H2O + NAD + Glycolaldehyde <-> NADH + 2 H+ + Glycolate  (cytosol_0)
   Genes: unknown gene

9. 2-Phosphoglycolate phosphohydrolase, EC 3.1.3.18
   H2O + 2-Phosphoglycolate <-> Phosphate + Glycolate  (cytosol_0)
   Genes: Migut.O00740.1

10. 2-Phosphoglycolate phosphohydrolase, EC 3.1.3.18
   H2O + 2-Phosphoglycolate <-> Phosphate + Glycolate  (nucleus_0)
   Genes: Migut.O00740.1

11. D Ribulose 1 5 bisphosphate oxygenase d0, EC 4.1.1.-, 4.1.1.39
   O2 + D-Ribulose 1,5-bisphosphate -> 2 H+ + 3-Phosphoglycerate + 2-Phosphoglycolate  (stroma_0)
   Genes: Migut.D01473.1 or Migut.I00348.1 or Migut.D01471.1

12. 2-Phosphoglycolate phosphohydrolase, EC 3.1.3.18
   H2O + 2-Phosphoglycolate <-> Phosphate + Glycolate  (stroma_0)
   Genes: Migut.O00740.1

13. Glycolate oxygen 2 oxidoreductase d0, EC 1.1.3.15
   O2 + Glycolate -> H2O2 + Glyoxalate  (stroma_0)
   Genes: Migut.M00662.1 or Migut.M00661.1 or Migut.I01107.1 or Migut.M00899.1

14. D Ribulose 1 5 bisphosphate oxygenase x0, EC 4.1.1.-, 4.1.1.39
   O2 + D-Ribulose 1,5-bisphosphate -> 2 H+ + 3-Phosphoglycerate + 2-Phosphoglycolate  (peroxisome_0)
   Genes: Migut.D01473.1 or Migut.I00348.1 or Migut.D01471.1

15. isocitrate glyoxylate lyase succinate forming, EC 4.1.3.1
   D-threo-Isocitric acid <-> Succinate + Glyoxalate  (cytosol_0)
   Genes: Migut.M00410.1

Genes: Migut.N02962.1, Migut.C00389.1, Migut.M00662.1, Migut.M00661.1, Migut.I01107.1, Migut.M00899.1, Migut.H00121.1, Migut.M01336.1, Migut.N00020.1, Migut.G00021.1, Migut.A00136.1, Migut.E01566.1, Migut.M01984.1, Migut.O00124.1, Migut.O00740.1, Migut.D01473.1, Migut.I00348.1, Migut.D01471.1, Migut.M00410.1

Subsystem: Glyoxylate and dicarboxylate metabolism